Glycerophospholipid metabolism in Bifidobacterium lemurum
Subsystem of 1603886.0 (lanl/friendlyNets), a genome-scale metabolic model of Bifidobacterium lemurum. It holds 5 reactions and 3 genes.
The model file names no subsystems; reactions are grouped by the subsystem or pathway that their identifiers have in BiGG, VMH, KEGG or MetaCyc, so a group may be only a fragment of its pathway.

1. sn-Glycero-3-phosphocholine glycerophosphohydrolase (rxn00758_c0), EC 3.1.4.2, 3.1.4.46
   Glycerophosphocholine + H2O → Choline + H+ + Glycerol-3-phosphate  (cytosol)
   Genes: QOL34044.1 or QOL35290.1

2. sn-Glycerol-3-phosphate:NADP+ 2-oxidoreductase (rxn00612_c0), EC 1.1.1.94
   NADP + Glycerol-3-phosphate ⇌ Glycerone-phosphate + NADPH + H+  (cytosol)
   Genes: QOL33352.1

3. sn-Glycerol-3-phosphate:NAD+ 2-oxidoreductase (rxn00611_c0), EC 1.1.1.8, 1.1.1.94
   NAD + Glycerol-3-phosphate ⇌ NADH + H+ + Glycerone-phosphate  (cytosol)
   Genes: QOL33352.1

4. CTP:sn-glycerol-3-phosphate cytidylyltransferase (rxn00621_c0), EC 2.7.7.39
   CTP + Glycerol-3-phosphate → PPi + CDPglycerol  (cytosol)

5. sn-Glycero-3-phosphoethanolamine glycerophosphohydrolase (rxn01073_c0), EC 3.1.4.2, 3.1.4.46
   H2O + Glycerophosphoethanolamine → Aminoethanol + H+ + Glycerol-3-phosphate  (cytosol)
   Genes: QOL34044.1 or QOL35290.1